One subsystem of KBase model GCF_000230555.1, a genome-scale metabolic model of Pelagibacterium halotolerans B2: 4 reactions and 4 genes.
The model file names no subsystems; reactions are grouped by the subsystem or pathway that their identifiers have in BiGG, VMH, KEGG or MetaCyc, so a group may be only a fragment of its pathway.

reaction | equation | compartment | EC | gene rule | PMID
D-sorbitol-6-phosphate:NAD 2-oxidoreductase | NAD + Sorbitol 6-phosphate ⇌ NADH + H+ + D-fructose-6-phosphate | cytosol | 1.1.1.140 | KKY_RS15125 | -
D-Mannitol:NAD+ 2-oxidoreductase | NAD + D-Mannitol ⇌ NADH + H+ + D-Fructose | cytosol | 1.1.1.11, 1.1.1.124, 1.1.1.138 | KKY_RS19050 | -
D-Mannose 6-phosphate 1,6-phosphomutase | D-mannose-6-phosphate ⇌ D-Mannose1-phosphate | cytosol | 5.4.2.8 | KKY_RS15230 | -
GDP:D-mannose-1-phosphate guanylyltransferase | GDP + D-Mannose1-phosphate ⇌ Phosphate + GDP-mannose | cytosol | 2.7.7.22 | KKY_RS15225 | -

Genes: KKY_RS15125, KKY_RS15225, KKY_RS19050, KKY_RS15230

Subsystem: Fructose and mannose metabolism